# Metabolic pathways - Neisseria weaveri (part 6 of 6)
KEGG pathway nwe01100
Organism: Neisseria weaveri (Prokaryotes > Bacteria > Betaproteobacteria > Neisseria)
Genes are placed on KEGG's reference pathway by orthology. The organism may not use every step.

Further reactions:
NAD+ <=> NADP+. NADPH + NAD+ + H+ <=> NADP+ + NADH + H+ (R13176, EC 7.1.1.1). Catalysed by proton-translocating NAD(P)+ transhydrogenase subunit alpha: pntA (SAMEA3174300_0467); proton-translocating NAD(P)+ transhydrogenase subunit beta: pntB (SAMEA3174300_0468).
dGDP <=> dGTP. dGTP + Pyruvate <=> dGDP + Phosphoenolpyruvate (R01858, EC 2.7.1.40). Catalysed by pyruvate kinase: pykA.
dGDP <=> dGMP. ATP + dGMP <=> ADP + dGDP (R02090, EC 2.7.4.8). Catalysed by guanylate kinase: gmk.
dCDP <=> dCMP. ATP + dCMP <=> ADP + dCDP (R01665, EC 2.7.4.25). Catalysed by CMP/dCMP kinase: cmk.
L-Alanine <=> D-Alanine (R00401, EC 5.1.1.1). Catalysed by alanine racemase: alr (SAMEA3174300_1153).
L-Arginine <=> D-Arginine (R00567, EC 5.1.1.10). Catalysed by amino-acid racemase: ygeA.
Indole <=> L-Tryptophan. L-Serine + Indole <=> L-Tryptophan + H2O (R00674, EC 4.2.1.20). Catalysed by tryptophan synthase alpha chain: trpA; tryptophan synthase beta chain: trpB_1, trpB_2.
Pyridoxal phosphate <=> Pyridoxamine phosphate. Pyridoxamine phosphate + H2O + Oxygen <=> Pyridoxal phosphate + Ammonia + Hydrogen peroxide (R00277, EC 1.4.3.5). Catalysed by pyridoxamine 5'-phosphate oxidase: pdxH.
O-Phospho-L-serine <=> L-Cysteine. O-Phospho-L-serine + Hydrogen sulfide <=> L-Cysteine + Orthophosphate (R07274, EC 2.5.1.47). Catalysed by cysteine synthase: cysK.
dTTP <=> dTMP. dTTP + H2O <=> dTMP + Diphosphate (R11323, EC 3.6.1.-). Catalysed by nucleoside triphosphate pyrophosphatase: yhdE.
Thymidine <=> dTMP. dTMP + H2O <=> Thymidine + Orthophosphate (R01569, EC 3.1.3.5). Catalysed by 5'/3'-nucleotidase: surE.
7,8-Diaminononanoate <=> 8-Amino-7-(carboxyamino)nonanoate. 7,8-Diaminononanoate + CO2 <=> 8-Amino-7-(carboxyamino)nonanoate (R12933, EC 6.3.3.3). Catalysed by dethiobiotin synthetase: bioD.
Biotin <=> Biotinyl-5'-AMP. ATP + Biotin <=> Diphosphate + Biotinyl-5'-AMP (R01074, EC 6.3.4.15). Catalysed by biotin---[acetyl-CoA-carboxylase] ligase / type III pantothenate kinase: birA.
Biotinyl-5'-AMP <=> Holo-[carboxylase]. Biotinyl-5'-AMP + Apo-[carboxylase] <=> AMP + Holo-[carboxylase] (R05145, EC 6.3.4.15). Catalysed by biotin---[acetyl-CoA-carboxylase] ligase / type III pantothenate kinase: birA.
HCO3- <=> CO2. HCO3- + H+ <=> CO2 + H2O (R10092, EC 4.2.1.1). Catalysed by carbonic anhydrase: SAMEA3174300_1573.
Tetrahydrobiopterin <=> 4a-Hydroxytetrahydrobiopterin. L-Phenylalanine + Tetrahydrobiopterin + Oxygen <=> L-Tyrosine + 4a-Hydroxytetrahydrobiopterin (R07211, EC 1.14.16.1). Catalysed by phenylalanine-4-hydroxylase: phhA.
4a-Hydroxytetrahydrobiopterin <=> Dihydrobiopterin. 4a-Hydroxytetrahydrobiopterin <=> Dihydrobiopterin + H2O (R04734, EC 4.2.1.96). Catalysed by 4a-hydroxytetrahydrobiopterin dehydratase: SAMEA3174300_1884.
Tetrahydrobiopterin <=> 7,8-Dihydrobiopterin. Tetrahydrobiopterin + NADP+ <=> 7,8-Dihydrobiopterin + NADPH + H+ (R11765, EC 1.5.1.3). Catalysed by dihydrofolate reductase: folA.
Reduced FMN <=> FMN. Reduced FMN + NADP+ <=> FMN + NADPH + H+ (R05706, EC 1.5.1.38, 1.5.1.39). Catalysed by FMN reductase (NADPH): frp (SAMEA3174300_1525); FMN reductase [NAD(P)H]: nfrA2.
Reduced FMN <=> Prenylated FMNH2. Dimethylallyl phosphate + Reduced FMN <=> Prenylated FMNH2 + Orthophosphate (R11225, EC 2.5.1.129). Catalysed by flavin prenyltransferase: SAMEA3174300_0654.
S-Formylglutathione <=> Formate. S-Formylglutathione + H2O <=> Formate + Glutathione (R00527, EC 3.1.2.12). Catalysed by S-formylglutathione hydrolase: SAMEA3174300_0945.
5-Oxoproline <=> L-Glutamate. ATP + 5-Oxoproline + 2 H2O <=> ADP + Orthophosphate + L-Glutamate (R00251, EC 3.5.2.9). Catalysed by 5-oxoprolinase (ATP-hydrolysing) subunit A: SAMEA3174300_1357; 5-oxoprolinase (ATP-hydrolysing) subunit B: kipI (SAMEA3174300_1355); 5-oxoprolinase (ATP-hydrolysing) subunit C: SAMEA3174300_1356.
Propanoate <=> Propanoyl phosphate. ATP + Propanoate <=> ADP + Propanoyl phosphate (R01353, EC 2.7.2.1). Catalysed by acetate kinase: ackA_1, ackA_2.
myo-Inositol 4-phosphate <=> myo-Inositol. myo-Inositol 4-phosphate + H2O <=> myo-Inositol + Orthophosphate (R01186, EC 3.1.3.25). Catalysed by myo-inositol-1(or 4)-monophosphatase: suhB_1, suhB_2.
4-Aminobutyraldehyde <=> 4-Aminobutanoate. 4-Aminobutyraldehyde + NADP+ + H2O <=> 4-Aminobutanoate + NADPH + H+ (R01986, EC 1.2.1.3). Catalysed by aldehyde dehydrogenase (NAD+): aldA_1.
4-Aminobutyraldehyde <=> 4-Aminobutanoate. 4-Aminobutyraldehyde + NAD+ + H2O <=> 4-Aminobutanoate + NADH + H+ (R02549, EC 1.2.1.3). Catalysed by aldehyde dehydrogenase (NAD+): aldA_1.
Spermidine <=> 1,3-Diaminopropane + 4-Aminobutyraldehyde. Spermidine + Oxygen + H2O <=> 1,3-Diaminopropane + 4-Aminobutyraldehyde + Hydrogen peroxide (R01914, EC 1.5.99.6). Catalysed by spermidine dehydrogenase: SAMEA3174300_1695.
Spermidine <=> 1,3-Diaminopropane + 4-Aminobutyraldehyde. Spermidine + Acceptor + H2O <=> 1,3-Diaminopropane + 4-Aminobutyraldehyde + Reduced acceptor (R01915, EC 1.5.99.6). Catalysed by spermidine dehydrogenase: SAMEA3174300_1695.
3,4-Dihydroxymandelaldehyde <=> 3,4-Dihydroxyphenylethyleneglycol. 3,4-Dihydroxyphenylethyleneglycol + NAD+ <=> 3,4-Dihydroxymandelaldehyde + NADH + H+ (R04880, EC 1.1.1.1). Catalysed by alcohol dehydrogenase, propanol-preferring: adhA; alcohol dehydrogenase: adhB_2 (SAMEA3174300_1246).
L-Glutamate 5-semialdehyde <=> L-Glutamate. L-Glutamate 5-semialdehyde + NAD+ + H2O <=> L-Glutamate + NADH + H+ (R00245, EC 1.2.1.88). Catalysed by RHH-type transcriptional regulator, proline utilization regulon repressor / proline dehydrogenase / delta 1-pyrroline-5-carboxylate dehydrogenase: putA.
sn-Glycerol 3-phosphate <=> Glycerone phosphate. sn-Glycerol 3-phosphate + NAD+ <=> Glycerone phosphate + NADH + H+ (R00842, EC 1.1.1.94). Catalysed by glycerol-3-phosphate dehydrogenase (NAD(P)+): gpsA (SAMEA3174300_2010).
sn-Glycerol 3-phosphate <=> Glycerone phosphate. sn-Glycerol 3-phosphate + NADP+ <=> Glycerone phosphate + NADPH + H+ (R00844, EC 1.1.1.94). Catalysed by glycerol-3-phosphate dehydrogenase (NAD(P)+): gpsA.
sn-Glycerol 3-phosphate <=> 1-Acyl-sn-glycerol 3-phosphate. Acyl phosphate + sn-Glycerol 3-phosphate <=> 1-Acyl-sn-glycerol 3-phosphate + Orthophosphate (R12241, EC 2.3.1.275). Catalysed by acyl phosphate:glycerol-3-phosphate acyltransferase: plsY (SAMEA3174300_0639).
1-Organyl-2-lyso-sn-glycero-3-phosphocholine <=> 1-Radyl-2-acyl-sn-glycero-3-phosphocholine. 1-Radyl-2-acyl-sn-glycero-3-phosphocholine + H2O <=> 1-Organyl-2-lyso-sn-glycero-3-phosphocholine + Carboxylate (R07387, EC 3.1.1.4). Catalysed by phospholipase A1/A2: SAMEA3174300_0459.
1,2-Diacyl-sn-glycerol <=> Phosphatidate. ATP + 1,2-Diacyl-sn-glycerol <=> ADP + Phosphatidate (R02240, EC 2.7.1.107). Catalysed by diacylglycerol kinase (ATP): dgkA_1 (SAMEA3174300_0448), dgkA_2 (SAMEA3174300_0449).
CDP-diacylglycerol <=> Phosphatidylglycerophosphate. CDP-diacylglycerol + sn-Glycerol 3-phosphate <=> CMP + Phosphatidylglycerophosphate (R01801, EC 2.7.8.5). Catalysed by CDP-diacylglycerol---glycerol-3-phosphate 3-phosphatidyltransferase: pgsA (SAMEA3174300_1346).
Phosphatidylglycerophosphate <=> Phosphatidylglycerol. Phosphatidylglycerophosphate + H2O <=> Phosphatidylglycerol + Orthophosphate (R02029, EC 3.1.3.27). Catalysed by phosphatidylglycerophosphatase A: pgpA (SAMEA3174300_0122).
Cardiolipin <=> Phosphatidylglycerol. 2 Phosphatidylglycerol <=> Cardiolipin + Glycerol (R07390, EC 2.7.8.-). Catalysed by cardiolipin synthase A/B: cls_1 (SAMEA3174300_1144).
Cardiolipin <=> Phosphatidylglycerol. Phosphatidylglycerol + Phosphatidylethanolamine <=> Cardiolipin + Ethanolamine (R11062, EC 2.7.8.-). Catalysed by cardiolipin synthase C: cls_2 (SAMEA3174300_1381).
D-Glucose 6-phosphate <=> D-Glucose. ATP + D-Glucose <=> ADP + D-Glucose 6-phosphate (R00299, EC 2.7.1.2). Catalysed by glucokinase: glk.
D-Glucose 6-phosphate <=> D-Fructose 6-phosphate (R00771, EC 5.3.1.9). Catalysed by glucose-6-phosphate isomerase: pgi2.
Cys-Gly <=> Glycine + L-Cysteine. Cys-Gly + H2O <=> L-Cysteine + Glycine (R00899, EC 3.4.11.1, 3.4.11.2). Catalysed by leucyl aminopeptidase: pepA (SAMEA3174300_0132); aminopeptidase N: pepN (SAMEA3174300_1288).
R-S-Cysteinylglycine <=> S-Substituted L-cysteine. R-S-Cysteinylglycine + H2O <=> S-Substituted L-cysteine + Glycine (R04951, EC 3.4.11.1, 3.4.11.2). Catalysed by leucyl aminopeptidase: pepA; aminopeptidase N: pepN.
Glutathione disulfide <=> Glutathione. 2 Glutathione + ROOH <=> Glutathione disulfide + H2O + ROH (R12578, EC 1.11.1.27). Catalysed by glutathione-dependent peroxiredoxin: SAMEA3174300_1370.
Nitroalkane <=> Nitrite. Ethylnitronate + Oxygen + Reduced FMN <=> Acetaldehyde + Nitrite + FMN + H2O (R00025, EC 1.13.12.16). Catalysed by nitronate monooxygenase: SAMEA3174300_0273, SAMEA3174300_1221.
Peptide <=> L-Proline. Peptide + H2O <=> L-Proline + Peptide (R00135, EC 3.4.11.5). Catalysed by proline iminopeptidase: pip (SAMEA3174300_0559).
4-Hydroxy-2-oxoglutarate <=> Glyoxylate. 4-Hydroxy-2-oxoglutarate <=> Pyruvate + Glyoxylate (R00470, EC 4.1.3.42). Catalysed by 2-dehydro-3-deoxyphosphogluconate aldolase / (4S)-4-hydroxy-2-oxoglutarate aldolase: eda.
L-Asparagine <=> L-Aspartate. L-Asparagine + H2O <=> L-Aspartate + Ammonia (R00485, EC 3.5.1.1). Catalysed by L-asparaginase: ansA (SAMEA3174300_0753).
ITP <=> IMP. ITP + H2O <=> IMP + Diphosphate (R00720, EC 3.6.1.66). Catalysed by XTP/dITP diphosphohydrolase: SAMEA3174300_1216.
ITP <=> IDP. ATP + IDP <=> ADP + ITP (R00722, EC 2.7.4.6). Catalysed by nucleoside-diphosphate kinase: ndk.
Ethanol <=> Acetaldehyde. Ethanol + NAD+ <=> Acetaldehyde + NADH + H+ (R00754, EC 1.1.1.1). Catalysed by alcohol dehydrogenase, propanol-preferring: adhA; alcohol dehydrogenase: adhB_2.
D-Ribose <=> D-Ribose 5-phosphate. ATP + D-Ribose <=> ADP + D-Ribose 5-phosphate (R01051, EC 2.7.1.15). Catalysed by ribokinase: rbsK (SAMEA3174300_0324).
ADP-ribose <=> D-Ribose 5-phosphate. ADP-ribose + H2O <=> AMP + D-Ribose 5-phosphate (R01054, EC 3.6.1.13, 3.6.1.-). Catalysed by ADP-ribose diphosphatase: nudF (SAMEA3174300_0862).
O-Acetyl-L-homoserine <=> L-Homocysteine. O-Acetyl-L-homoserine + Hydrogen sulfide <=> L-Homocysteine + Acetate (R01287, EC 2.5.1.49). Catalysed by O-acetylhomoserine (thiol)-lyase: mdeA.
Acyl-[acyl-carrier protein] <=> trans-2,3-Dehydroacyl-[acyl-carrier protein]. Acyl-[acyl-carrier protein] + NADP+ <=> trans-2,3-Dehydroacyl-[acyl-carrier protein] + NADPH + H+ (R01404, EC 1.3.1.10). Catalysed by enoyl-[acyl-carrier protein] reductase I: fabI.
2-Amino-2-deoxy-D-gluconate <=> 2-Dehydro-3-deoxy-D-gluconate. 2-Amino-2-deoxy-D-gluconate <=> 2-Dehydro-3-deoxy-D-gluconate + Ammonia (R01544, EC 4.3.1.9). Catalysed by glucosaminate ammonia-lyase: trxB (SAMEA3174300_0977).
Deoxycytidine <=> dCMP. dCMP + H2O <=> Deoxycytidine + Orthophosphate (R01664, EC 3.1.3.5). Catalysed by 5'/3'-nucleotidase: surE.
Pyridoxal <=> Pyridoxamine. Pyridoxamine + H2O + Oxygen <=> Pyridoxal + Ammonia + Hydrogen peroxide (R01710, EC 1.4.3.5). Catalysed by pyridoxamine 5'-phosphate oxidase: pdxH.
Pyridoxal <=> Pyridoxine. Pyridoxine + Oxygen <=> Pyridoxal + Hydrogen peroxide (R01711, EC 1.4.3.5). Catalysed by pyridoxamine 5'-phosphate oxidase: pdxH.
(R)-S-Lactoylglutathione <=> (R)-Lactate. (R)-S-Lactoylglutathione + H2O <=> Glutathione + (R)-Lactate (R01736, EC 3.1.2.6). Catalysed by hydroxyacylglutathione hydrolase: golB (SAMEA3174300_0861), SAMEA3174300_1987.
2-Keto-D-gluconic acid <=> D-Gluconic acid. D-Gluconic acid + FAD <=> 2-Keto-D-gluconic acid + FADH2 (R01741, EC 1.1.99.3). Catalysed by gluconate 2-dehydrogenase (acceptor) , cytochrome c subunit: adhB_1 (SAMEA3174300_0545).
O-Acetyl-L-homoserine <=> L-Homoserine. Acetyl-CoA + L-Homoserine <=> CoA + O-Acetyl-L-homoserine (R01776, EC 2.3.1.31). Catalysed by homoserine O-acetyltransferase/O-succinyltransferase: metX.
O-Acetyl-L-homoserine <=> L-Homocysteine. O-Acetyl-L-homoserine + Thiosulfate + Thioredoxin + H+ <=> L-Homocysteine + Sulfite + Thioredoxin disulfide + Acetate (R02026). Catalysed by O-acetylhomoserine (thiol)-lyase: mdeA.
Imidazole-4-acetaldehyde <=> Imidazole-4-acetate. Imidazole-4-acetaldehyde + NAD+ + H2O <=> Imidazole-4-acetate + NADH + H+ (R04065, EC 1.2.1.3). Catalysed by aldehyde dehydrogenase (NAD+): aldA_1.
(S)-Lactaldehyde <=> (S)-Lactate. (S)-Lactaldehyde + NAD+ + H2O <=> (S)-Lactate + NADH + H+ (R01446, EC 1.2.1.22). Catalysed by lactaldehyde dehydrogenase / glycolaldehyde dehydrogenase: aldA_2.
Arachidonate <=> Phosphatidylcholine. Phosphatidylcholine + H2O <=> 1-Acyl-sn-glycero-3-phosphocholine + Arachidonate (R01317, EC 3.1.1.4). Catalysed by phospholipase A1/A2: SAMEA3174300_0459.
Nicotinamide-beta-riboside <=> Nicotinamide D-ribonucleotide. Nicotinamide D-ribonucleotide + H2O <=> Nicotinamide-beta-riboside + Orthophosphate (R02323, EC 3.1.3.5). Catalysed by 5'/3'-nucleotidase: surE.
Nicotinamide D-ribonucleotide <=> NAD+. ATP + Nicotinamide D-ribonucleotide <=> Diphosphate + NAD+ (R00137, EC 2.7.7.18). Catalysed by nicotinate-nucleotide adenylyltransferase: nadD.
Nicotinamide D-ribonucleotide <=> Nicotinate D-ribonucleotide. Nicotinamide D-ribonucleotide + H2O <=> Nicotinate D-ribonucleotide + Ammonia (R02322, EC 3.5.1.42). Catalysed by nicotinamide-nucleotide amidase: ygaD (SAMEA3174300_1838).
Deoxyuridine <=> dUMP. dUMP + H2O <=> Deoxyuridine + Orthophosphate (R02102, EC 3.1.3.5). Catalysed by 5'/3'-nucleotidase: surE.
(R)-S-Lactoylglutathione <=> Methylglyoxal. (R)-S-Lactoylglutathione <=> Glutathione + Methylglyoxal (R02530, EC 4.4.1.5). Catalysed by lactoylglutathione lyase: gloA (SAMEA3174300_0466).
beta-D-Fructose 6-phosphate <=> alpha-D-Glucose 6-phosphate. alpha-D-Glucose 6-phosphate <=> beta-D-Fructose 6-phosphate (R02740, EC 5.3.1.9). Catalysed by glucose-6-phosphate isomerase: pgi2.
2-Deoxy-D-ribose 5-phosphate <=> Deoxyribose. 2-Deoxy-D-ribose 5-phosphate + ADP <=> Deoxyribose + ATP (R02750, EC 2.7.1.15). Catalysed by ribokinase: rbsK.
3-Oxoacyl-[acyl-carrier protein] <=> (3R)-3-Hydroxyacyl-[acyl-carrier protein]. (3R)-3-Hydroxyacyl-[acyl-carrier protein] + NADP+ <=> 3-Oxoacyl-[acyl-carrier protein] + NADPH + H+ (R02767, EC 1.1.1.100). Catalysed by 3-oxoacyl-[acyl-carrier protein] reductase: fabG_1, fabG_2.
(3R)-3-Hydroxyacyl-[acyl-carrier protein] <=> trans-2,3-Dehydroacyl-[acyl-carrier protein]. (3R)-3-Hydroxyacyl-[acyl-carrier protein] <=> trans-2,3-Dehydroacyl-[acyl-carrier protein] + H2O (R10208, EC 4.2.1.59). Catalysed by 3-hydroxyacyl-[acyl-carrier-protein] dehydratase: fabZ.
UDP-N-acetylmuramoyl-L-alanine <=> UDP-N-acetylmuramoyl-L-alanyl-D-glutamate. ATP + UDP-N-acetylmuramoyl-L-alanine + D-Glutamate <=> ADP + Orthophosphate + UDP-N-acetylmuramoyl-L-alanyl-D-glutamate (R02783, EC 6.3.2.9). Catalysed by UDP-N-acetylmuramoylalanine--D-glutamate ligase: murD (SAMEA3174300_1588).
UDP-N-acetylmuramoyl-L-alanyl-gamma-D-glutamyl-L-lysine <=> UDPMurNAc(oyl-L-Ala-D-gamma-Glu-L-Lys-D-Ala-D-Ala). ATP + UDP-N-acetylmuramoyl-L-alanyl-gamma-D-glutamyl-L-lysine + D-Alanyl-D-alanine <=> ADP + Orthophosphate + UDPMurNAc(oyl-L-Ala-D-gamma-Glu-L-Lys-D-Ala-D-Ala) (R04573, EC 6.3.2.10). Catalysed by UDP-N-acetylmuramoyl-tripeptide--D-alanyl-D-alanine ligase: murF.
UDPMurNAc(oyl-L-Ala-D-gamma-Glu-L-Lys-D-Ala-D-Ala) <=> MurAc(oyl-L-Ala-D-gamma-Glu-L-Lys-D-Ala-D-Ala)-diphospho-undecaprenol. UDPMurNAc(oyl-L-Ala-D-gamma-Glu-L-Lys-D-Ala-D-Ala) + di-trans,poly-cis-Undecaprenyl phosphate <=> UMP + MurAc(oyl-L-Ala-D-gamma-Glu-L-Lys-D-Ala-D-Ala)-diphospho-undecaprenol (R05629, EC 2.7.8.13). Catalysed by phospho-N-acetylmuramoyl-pentapeptide-transferase: mraY.
MurAc(oyl-L-Ala-D-gamma-Glu-L-Lys-D-Ala-D-Ala)-diphospho-undecaprenol <=> Undecaprenyl-diphospho-N-acetylmuramoyl-(N-acetylglucosamine)-L-alanyl-gamma-D-glutamyl-L-lysyl-D-alanyl-D-alanine. MurAc(oyl-L-Ala-D-gamma-Glu-L-Lys-D-Ala-D-Ala)-diphospho-undecaprenol + UDP-N-acetyl-alpha-D-glucosamine <=> Undecaprenyl-diphospho-N-acetylmuramoyl-(N-acetylglucosamine)-L-alanyl-gamma-D-glutamyl-L-lysyl-D-alanyl-D-alanine + UDP (R05662, EC 2.4.1.227). Catalysed by UDP-N-acetylglucosamine--N-acetylmuramyl-(pentapeptide) pyrophosphoryl-undecaprenol N-acetylglucosamine transferase: murG.
XTP <=> Xanthosine 5'-phosphate. XTP + H2O <=> Xanthosine 5'-phosphate + Diphosphate (R02720, EC 3.6.1.66). Catalysed by XTP/dITP diphosphohydrolase: SAMEA3174300_1216.
Pantetheine <=> Pantetheine 4'-phosphate. ATP + Pantetheine <=> ADP + Pantetheine 4'-phosphate (R02971, EC 2.7.1.33). Catalysed by biotin---[acetyl-CoA-carboxylase] ligase / type III pantothenate kinase: birA.
UDP-N-acetylmuramoyl-L-alanine <=> UDP-N-acetylmuramate. ATP + UDP-N-acetylmuramate + L-Alanine <=> ADP + Orthophosphate + UDP-N-acetylmuramoyl-L-alanine (R03193, EC 6.3.2.8). Catalysed by UDP-N-acetylmuramate--alanine ligase: murC (SAMEA3174300_1585).
4-Trimethylammoniobutanal <=> 4-Trimethylammoniobutanoate. 4-Trimethylammoniobutanal + NAD+ + H2O <=> 4-Trimethylammoniobutanoate + NADH + H+ (R03283, EC 1.2.1.3). Catalysed by aldehyde dehydrogenase (NAD+): aldA_1.
3-Hydroxyphenylacetate <=> 3,4-Dihydroxyphenylacetate. 3-Hydroxyphenylacetate + Oxygen + NADH + H+ <=> 3,4-Dihydroxyphenylacetate + NAD+ + H2O (R03299, EC 1.14.14.9). Catalysed by flavin reductase (NADH): hpaC.
3'-AMP <=> Adenosine. 3'-AMP + H2O <=> Adenosine + Orthophosphate (R01562, EC 3.1.3.6). Catalysed by 5'/3'-nucleotidase: surE.
3'-UMP <=> Uridine. 3'-UMP + H2O <=> Uridine + Orthophosphate (R01877, EC 3.1.3.6). Catalysed by 5'/3'-nucleotidase: surE.
Carbamate <=> Carbamoyl phosphate. ATP + Carbamate <=> ADP + Carbamoyl phosphate (R01395, EC 6.3.5.5). Catalysed by carbamoyl-phosphate synthase large subunit: SAMEA3174300_0085, carB; carbamoyl-phosphate synthase small subunit: carA.
Linoleate <=> Phosphatidylcholine. Phosphatidylcholine + H2O <=> 1-Acyl-sn-glycero-3-phosphocholine + Linoleate (R07064, EC 3.1.1.4). Catalysed by phospholipase A1/A2: SAMEA3174300_0459.
Glutaminyl-tRNA <=> L-Glutamine. ATP + L-Glutamine + tRNA(Gln) <=> AMP + Diphosphate + Glutaminyl-tRNA (R03652, EC 6.1.1.18). Catalysed by glutaminyl-tRNA synthetase: glnS (SAMEA3174300_0428).
Phylloquinone <=> Phylloquinol. Phylloquinone + NADH + H+ <=> Phylloquinol + NAD+ (R03816, EC 1.6.5.2). Catalysed by NAD(P)H dehydrogenase (quinone): wrbA.
Glutaminyl-tRNA <=> L-Glutamyl-tRNA(Gln). Glutaminyl-tRNA + L-Glutamate + Orthophosphate + ADP <=> L-Glutamyl-tRNA(Gln) + L-Glutamine + ATP + H2O (R03905, EC 6.3.5.7). Catalysed by aspartyl-tRNA(Asn)/glutamyl-tRNA(Gln) amidotransferase subunit A: gatA (SAMEA3174300_0714); aspartyl-tRNA(Asn)/glutamyl-tRNA(Gln) amidotransferase subunit B: gatB (SAMEA3174300_0709); aspartyl-tRNA(Asn)/glutamyl-tRNA(Gln) amidotransferase subunit C: gatC (SAMEA3174300_0715).
3'-CMP <=> Cytidine. 3'-CMP + H2O <=> Cytidine + Orthophosphate (R02370, EC 3.1.3.6). Catalysed by 5'/3'-nucleotidase: surE.
5-Hydroxyindoleacetaldehyde <=> 5-Hydroxyindoleacetate. 5-Hydroxyindoleacetaldehyde + NAD+ + H2O <=> 5-Hydroxyindoleacetate + H+ + NADH (R04903, EC 1.2.1.3). Catalysed by aldehyde dehydrogenase (NAD+): aldA_1.
L-Selenocystathionine <=> Selenohomocysteine. L-Selenocystathionine + H2O <=> Selenohomocysteine + Ammonia + Pyruvate (R04941, EC 4.4.1.13). Catalysed by cysteine-S-conjugate beta-lyase: metC.
Selenohomocysteine <=> L-Selenomethionine. Selenohomocysteine + 5-Methyltetrahydropteroyltri-L-glutamate <=> L-Selenomethionine + Tetrahydropteroyltri-L-glutamate (R09365, EC 2.1.1.14). Catalysed by 5-methyltetrahydropteroyltriglutamate--homocysteine methyltransferase: metE.
L-Selenomethionine <=> Selenomethionyl-tRNA(Met). ATP + L-Selenomethionine + tRNA(Met) <=> AMP + Diphosphate + Selenomethionyl-tRNA(Met) (R04773, EC 6.1.1.10). Catalysed by methionyl-tRNA synthetase: metG (SAMEA3174300_1836).
Guanosine 3'-phosphate <=> Guanosine. Guanosine 3'-phosphate + H2O <=> Guanosine + Orthophosphate (R02148, EC 3.1.3.6). Catalysed by 5'/3'-nucleotidase: surE.
trans-3-Chloroacrylic acid <=> trans-3-Chloroallyl aldehyde. trans-3-Chloroallyl aldehyde + H2O <=> trans-3-Chloroacrylic acid + 2 H+ (R05237, EC 1.2.1.3). Catalysed by aldehyde dehydrogenase (NAD+): aldA_1.
trans-3-Chloroallyl aldehyde <=> trans-3-Chloro-2-propene-1-ol. trans-3-Chloro-2-propene-1-ol + NAD+ <=> trans-3-Chloroallyl aldehyde + NADH + H+ (R05233, EC 1.1.1.1). Catalysed by alcohol dehydrogenase, propanol-preferring: adhA; alcohol dehydrogenase: adhB_2.
cis-3-Chloroacrylic acid <=> cis-3-Chloroallyl aldehyde. cis-3-Chloroallyl aldehyde + H2O <=> cis-3-Chloroacrylic acid + 2 H+ (R05238, EC 1.2.1.3). Catalysed by aldehyde dehydrogenase (NAD+): aldA_1.
cis-3-Chloroallyl aldehyde <=> cis-3-Chloro-2-propene-1-ol. cis-3-Chloro-2-propene-1-ol + NAD+ <=> cis-3-Chloroallyl aldehyde + NADH + H+ (R05234, EC 1.1.1.1). Catalysed by alcohol dehydrogenase, propanol-preferring: adhA; alcohol dehydrogenase: adhB_2.
Chloroacetic acid <=> Chloroacetaldehyde. Chloroacetaldehyde + NAD+ + H2O <=> Chloroacetic acid + NADH + H+ (R05286, EC 1.2.1.3). Catalysed by aldehyde dehydrogenase (NAD+): aldA_1.
Biuret <=> Urea-1-carboxylate. Biuret + H2O <=> Urea-1-carboxylate + Ammonia (R05563, EC 3.5.1.84). Catalysed by biuret amidohydrolase: rutB (SAMEA3174300_0048).
1-(1-Alkenyl)-sn-glycero-3-phosphoethanolamine <=> O-1-Alk-1-enyl-2-acyl-sn-glycero-3-phosphoethanolamine. O-1-Alk-1-enyl-2-acyl-sn-glycero-3-phosphoethanolamine + H2O <=> 1-(1-Alkenyl)-sn-glycero-3-phosphoethanolamine + Carboxylate (R07379, EC 3.1.1.4). Catalysed by phospholipase A1/A2: SAMEA3174300_0459.
Ethanol <=> Acetaldehyde. Ethanol + Ubiquinone <=> Acetaldehyde + Ubiquinol (R09479, EC 1.1.5.5). Catalysed by alcohol dehydrogenase (quinone), cytochrome c subunit: adhB_1.
FADH2 <=> FAD. FADH2 + NAD+ <=> FAD + NADH + H+ (R09748, EC 1.5.1.36). Catalysed by flavin reductase (NADH): hpaC.
Reduced riboflavin <=> Riboflavin. Reduced riboflavin + NAD+ <=> Riboflavin + NADH + H+ (R09750, EC 1.5.1.36). Catalysed by flavin reductase (NADH): hpaC.
Propan-2-ol <=> Acetone. Propan-2-ol + NAD+ <=> Acetone + NADH + H+ (R10703, EC 1.1.1.-). Catalysed by alcohol dehydrogenase: gutB (SAMEA3174300_0223).
L-Allothreonine <=> L-2-Amino-3-oxobutanoic acid. L-Allothreonine + NADP+ <=> L-2-Amino-3-oxobutanoic acid + NADPH + H+ (R10851, EC 1.1.1.381). Catalysed by 3-hydroxy acid dehydrogenase / malonic semialdehyde reductase: ydfG.
(S)-2-Aminobutanoate <=> 2-Oxobutanoate. (S)-2-Aminobutanoate + 2-Oxoglutarate <=> 2-Oxobutanoate + L-Glutamate (R10991, EC 2.6.1.42). Catalysed by branched-chain amino acid aminotransferase: ilvE.
(S)-2-Aminobutanoate <=> gamma-L-Glutamyl-L-2-aminobutyrate. ATP + L-Glutamate + (S)-2-Aminobutanoate <=> ADP + Orthophosphate + gamma-L-Glutamyl-L-2-aminobutyrate (R10993, EC 6.3.2.2). Catalysed by glutamate---cysteine ligase: SAMEA3174300_0600.
gamma-L-Glutamyl-L-2-aminobutyrate <=> Ophthalmate. ATP + gamma-L-Glutamyl-L-2-aminobutyrate + Glycine <=> ADP + Orthophosphate + Ophthalmate (R10994, EC 6.3.2.3). Catalysed by glutathione synthase: gshB.
H. pylori KDO2-lipid IVA <=> Stearoyl-KDO2-lipid IVA. Octadecanoyl-[acyl-carrier protein] + H. pylori KDO2-lipid IVA <=> Stearoyl-KDO2-lipid IVA + Acyl-carrier protein (R12193, EC 2.3.1.-). Catalysed by Kdo2-lipid IVA lauroyltransferase/acyltransferase: htrB_1, htrB_2.
Acyl-[acyl-carrier protein] <=> Acyl phosphate. Acyl-[acyl-carrier protein] + Orthophosphate <=> Acyl phosphate + Acyl-carrier protein (R12240, EC 2.3.1.274). Catalysed by phosphate acyltransferase: plsX (SAMEA3174300_0187).
Acyl-[acyl-carrier protein] + Malonyl-[acyl-carrier protein] <=> 3-Oxoacyl-[acyl-carrier protein] + CO2 + Acyl-carrier protein (R02768, EC 2.3.1.179). Catalysed by 3-oxoacyl-[acyl-carrier-protein] synthase II: fabF.

Other genes on the map:
SAMEA3174300_0064: cbb3-type cytochrome c oxidase subunit I [K00404; EC 7.1.1.9]
SAMEA3174300_0065: cbb3-type cytochrome c oxidase subunit II [K00405]
ccoP2 (SAMEA3174300_0067): cytochrome C oxidase, subunit III [K00406]
SAMEA3174300_0066: Cb-type cytochrome c oxidase subunit IV [K00407]
petA (SAMEA3174300_1521): PetA [K00411; EC 7.1.1.8]
petB (SAMEA3174300_1520): cytochrome B [K00412]
petC (SAMEA3174300_1519): protein PetC [K00413]
atpB (SAMEA3174300_1674): ATP synthase F0F1 subunit A [K02108]
atpF (SAMEA3174300_1672): ATP synthase F0F1 subunit B [K02109]
atpE (SAMEA3174300_1673): ATP synthase subunit C [K02110]
atpA (SAMEA3174300_1670): ATP synthase F0F1 subunit alpha [K02111; EC 7.1.2.2, 7.2.2.1]
atpD (SAMEA3174300_1668): ATP synthase F0F1 subunit beta [K02112; EC 7.1.2.2, 7.2.2.1]
atpH (SAMEA3174300_1671): ATP synthase F0F1 subunit delta [K02113]
atpC (SAMEA3174300_1667): ATP synthase F0F1 subunit epsilon [K02114]
atpG (SAMEA3174300_1669): ATP synthase F0F1 subunit gamma [K02115]
rfaC (SAMEA3174300_1758): RfaC [K02841; EC 2.4.99.23]
rfaF (SAMEA3174300_1065): ADP-heptose--LPS heptosyltransferase II [K02843; EC 2.4.99.24]
penA_2 (SAMEA3174300_1597): penicillin-binding protein 2 [K03587; EC 3.4.16.4]
mtgA (SAMEA3174300_1999): monofunctional biosynthetic peptidoglycan transglycosylase [K03814; EC 2.4.99.28]
mrcA (SAMEA3174300_1121): protein PonA [K05366; EC 2.4.99.28, 3.4.16.4]
penA_1 (SAMEA3174300_0719): penicillin-binding protein 2 [K05515; EC 3.4.16.4]
dacA (SAMEA3174300_1071): D-alanyl-D-alanine carboxypeptidase [K07258; EC 3.4.16.4]
pbp3 (SAMEA3174300_1257): penicillin-binding protein 3 [K07259; EC 3.4.16.4, 3.4.21.-]

Modules complete in this genome:
Valine/isoleucine biosynthesis, pyruvate => valine / 2-oxobutanoate => isoleucine (M00019)
Cysteine biosynthesis, serine => cysteine (M00021)
Shikimate pathway, phosphoenolpyruvate + erythrose-4P => chorismate (M00022)
Tryptophan biosynthesis, chorismate => tryptophan (M00023)
Phenylalanine biosynthesis, chorismate => phenylpyruvate => phenylalanine (M00024)
Tyrosine biosynthesis, chorismate => HPP => tyrosine (M00025)
Tetrahydrofolate biosynthesis, GTP => THF (M00126)
Histidine biosynthesis, PRPP => histidine (M00026)
Ornithine biosynthesis, glutamate => ornithine (M00028)
De novo purine biosynthesis, PRPP + glutamine => IMP (M00048)
Adenine ribonucleotide biosynthesis, IMP => ADP,ATP (M00049)
Guanine ribonucleotide biosynthesis, IMP => GDP,GTP (M00050)
De novo pyrimidine biosynthesis, glutamine (+ PRPP) => UMP (M00051)
Pyrimidine ribonucleotide biosynthesis, UMP => UDP/UTP,CDP/CTP (M00052)
Cytochrome c oxidase, cbb3-type (M00156)
Deoxyribonucleotide biosynthesis, ADP/GDP/CDP/UDP => dATP/dGTP/dCTP/dUTP (M00053)
beta-Oxidation, acyl-CoA synthesis (M00086)
CMP-KDO biosynthesis, ribulose-5P => CMP-KDO (M00063)
ADP-LDmanHep biosynthesis, sedoheptulose-7P => ADP-LDmanHep (M00064)
C1-unit interconversion, prokaryotes (M00140)
NADH:quinone oxidoreductase, prokaryotes (M00144)
Succinate dehydrogenase, prokaryotes (M00149)
Citrate cycle, first carbon oxidation, oxaloacetate => 2-oxoglutarate (M00010)
Citrate cycle, second carbon oxidation, 2-oxoglutarate => oxaloacetate (M00011)
Glyoxylate cycle (M00012)
Glycolysis, core module involving three-carbon compounds (M00002)
Pentose phosphate pathway (Pentose phosphate cycle) (M00004)
PRPP biosynthesis, ribose-5P => PRPP (M00005)
Pentose phosphate pathway, oxidative phase, glucose-6P => ribulose-5P (M00006)
NAD biosynthesis, aspartate => quinolinate => NAD (M00115)
Glutathione biosynthesis, glutamate => glutathione (M00118)
Pentose phosphate pathway, non-oxidative phase, fructose-6P => ribose-5P (M00007)
Entner-Doudoroff pathway, glucose-6P => glyceraldehyde-3P + pyruvate (M00008)
Citrate cycle (TCA cycle, Krebs cycle) (M00009)
Proline biosynthesis, glutamate => proline (M00015)
Lysine biosynthesis, succinyl-DAP pathway, aspartate => lysine (M00016)
Threonine biosynthesis, aspartate => homoserine => threonine (M00018)
Coenzyme A biosynthesis, pantothenate => CoA (M00120)
Heme biosynthesis, plants and bacteria, glutamate => heme (M00121)
Biotin biosynthesis, pimeloyl-ACP/CoA => biotin (M00123)
Cytochrome bc1 complex respiratory unit (M00151)
UDP-Glc biosynthesis, Glc => UDP-Glc (M00549)
Glycine cleavage system (M00621)
Isoleucine biosynthesis, threonine => 2-oxobutanoate => isoleucine (M00570)
Pimeloyl-ACP biosynthesis, BioC-BioH pathway, malonyl-ACP => pimeloyl-ACP (M00572)
F-type ATPase, prokaryotes and chloroplasts (M00157)
Phosphate acetyltransferase-acetate kinase pathway, acetyl-CoA => acetate (M00579)
Leucine biosynthesis, 2-oxoisovalerate => 2-oxoisocaproate (M00432)
Fatty acid biosynthesis, initiation (M00082)
Fatty acid biosynthesis, elongation (M00083)
CAM (Crassulacean acid metabolism), dark (M00168)
Pyruvate oxidation, pyruvate => acetyl-CoA (M00307)
Phosphatidylethanolamine (PE) biosynthesis, PA => PS => PE (M00093)
Arginine biosynthesis, ornithine => arginine (M00844)
dTDP-L-Rha biosynthesis, Glc-1P => dTDP-L-Rha (M00793)
Lipoic acid biosynthesis, plants and bacteria, octanoyl-ACP => dihydrolipoyl-E2/H (M00881)
Pyrimidine deoxyribonucleotide biosynthesis, UDP => dTTP (M00938)
CMP-Neu5Ac biosynthesis, bacteria, UDP-GlcNAc => CMP-Neu5Ac (M00922)
Proline degradation, proline => glutamate (M00970)
UDP-GlcNAc biosynthesis, prokaryotes, Fru-6P => UDP-GlcNAc (M00909)
UDP-MurNAc biosynthesis, Fru-6P => UDP-MurNAc (M00995)
PreQ1 biosynthesis, GTP => 7-Aminomethyl-7-deazaguanine (M00988)
UDP-MurNAc biosynthesis, anhMurNAc => UDP-MurNAc (M00996)
Methylcitrate cycle (M00982)
